AGORA2 Escherichia coli EC1849: genome-scale metabolic model of Escherichia coli EC1849 (version 2.01)
AGORA2 reconstructs the metabolism of human-associated microbes: drafts from KBase/ModelSEED refined with the DEMETER pipeline (Heinken et al. 2023, PMID 36658342).

The model has 3581 reactions, 3131 metabolites and 1377 genes. Metabolites by compartment: cytosol 2021, extracellular space 555, periplasm 555.

Subsystems (reactions, genes):
- Transport, periplasmatic: 1139, 0
- Exchange/demand reaction: 575, 118
- Glycerophospholipid metabolism: 205, 76
- Drug metabolism: 184, 5
- Fatty acid synthesis: 132, 13
- Nucleotide interconversion: 86, 72
- Arginine and proline metabolism: 45, 73
- Cell wall biosynthesis: 39, 36
- Reactions with no subsystem: 39, 21
- Glycolysis/gluconeogenesis: 38, 63
- Xenobiotics metabolism: 37, 40
- Pyruvate metabolism: 34, 65
- Phenylalanine metabolism: 33, 36
- Fructose and mannose metabolism: 33, 58
- Valine, leucine, and isoleucine metabolism: 32, 35
- Methionine and cysteine metabolism: 30, 42
- Lipopolysaccharide biosynthesis: 30, 33
- Folate metabolism: 29, 32
- Ubiquinone and other terpenoid-quinone biosynthesis: 28, 18
- Pentose phosphate pathway: 27, 36
- Pentose and glucuronate interconversions: 27, 43
- Starch and sucrose metabolism: 27, 28
- Citric acid cycle: 24, 36
- Flavonoid, isoflavonoid, and polyphenol metabolism: 24, 21
- Pyrimidine synthesis: 23, 22
- Lysine metabolism: 21, 22
- Fatty acid oxidation: 21, 21
- Vitamin B12 metabolism: 21, 16
- Glycine, serine, alanine, and threonine metabolism: 21, 32
- NAD metabolism: 20, 26
- Terpenoid backbone biosynthesis: 20, 17
- Biotin metabolism: 19, 13
- Propanoate metabolism: 18, 32
- Tryptophan metabolism: 18, 25
- Aminosugar metabolism: 18, 29
- Peptide metabolism: 18, 11
- Purine catabolism: 17, 25
- Histidine metabolism: 17, 21
- Pyrimidine catabolism: 16, 18
- Glyoxylate and dicarboxylate metabolism: 16, 34
- Miscellaneous: 16, 31
- Vitamin B6 metabolism: 15, 21
- Vitamin B2 metabolism: 15, 20
- Thiamine metabolism: 15, 22
- Galactose metabolism: 15, 21
- Alanine and aspartate metabolism: 14, 19
- CoA synthesis: 13, 12
- Purine synthesis: 13, 13
- Sphingolipid metabolism: 13, 8
- Glutathione metabolism: 12, 24
- Glutamate metabolism: 12, 20
- Sulfur metabolism: 12, 21
- Inositol phosphate metabolism: 11, 10
- Tyrosine metabolism: 9, 15
- Urea cycle: 9, 19
- Heme synthesis: 9, 11
- Ascorbate and aldarate metabolism: 8, 13
- Butanoate metabolism: 8, 7
- Beta-alanine metabolism: 8, 18
- N-glycan degradation: 8, 9
- Nitrogen metabolism: 7, 6
- Bile acid metabolism: 6, 2
- Plant polysaccharide degradation: 6, 5
- Nucleotide sugar metabolism: 6, 10
- Others: 6, 8
- Methane metabolism: 5, 6
- Cholesterol metabolism: 5, 6
- O-glycan degradation: 5, 3
- Naphthalene degradation: 5, 3
- Unassigned: 5, 8
- Aminobenzoate degradation: 4, 7
- Nucleotide salvage pathway: 4, 6
- Phenylpropanoid biosynthesis: 4, 2
- Squalene and cholesterol synthesis: 4, 7
- Geraniol degradation: 4, 8
- Vitamin A metabolism: 4, 9
- Fluorobenzoate degradation: 3, 1
- Benzoate degradation: 3, 2
- Tetrahydrobiopterin metabolism: 3, 2
- Primary amine metabolism: 3, 4
- Fatty acid biosynthesis: 3, 2
- Taurine and hypotaurine metabolism: 3, 7
- ROS detoxification: 3, 12
- Polycyclic aromatic hydrocarbon degradation: 2, 1
- Zeatin biosynthesis: 2, 2
- Toluene degradation: 2, 3
- Atrazine degradation: 2, 2
- Oxidative phosphorylation: 2, 3
- Steroid metabolism: 2, 4
- Biosynthesis of siderophore group nonribosomal peptides: 2, 3
- Polyketide sugar unit biosynthesis: 2, 2
- Diterpenoid biosynthesis: 2, 1
- tRNA Charging: 2, 3
- Bile acid synthesis: 2, 7
- Histone phosphorylation: 2, 5
- Limonene and pinene degradation: 2, 2
- CoA catabolism: 2, 3
- Isoquinoline alkaloid biosynthesis: 2, 3
- Selenoamino acid metabolism: 2, 4
- Carbon fixation pathways in prokaryotes: 1, 4
- Glycine, serine and threonine metabolism: 1, 1
- Transport, extracellular: 1, 0
- C5-branched dibasic acid metabolism: 1, 2
- Nicotine degradation: 1, 1
- Heparan sulfate degradation: 1, 2
- Glycosphingolipid metabolism: 1, 2
- Arachidonic acid metabolism: 1, 2
- D-Arginine and D-ornithine metabolism: 1, 2
- Cyanoamino acid metabolism: 1, 2
- Lipoate metabolism: 1, 1
- Carbon fixation in photosynthetic organisms: 1, 1